One subsystem of Gallimonas_sp944367465_corn_gapFilled_adapted (ParkinsonLab/Chicken_microbiome), a genome-scale metabolic model of an organism or community that the file does not name: 8 reactions and 4 genes.

reaction | equation | compartment | EC | gene rule | PMID
CTP: 2-C-Methyl-D-erythritol 4-phosphate cytidylyltransferase | CTP + 2-C-methyl-D-erythritol4-phosphate <=> PPi + 4--cytidine5-diphospho-2-C-methyl-D-erythritol | cytosol | 2.7.7.60 | k141_314_1706_669 | -
1-Deoxy-D-xylulose-5-phosphate pyruvate-lyase (carboxylating) | H+ + Pyruvate + Glyceraldehyde3-phosphate => CO2 + 1-deoxy-D-xylulose5-phosphate | cytosol | 2.2.1.7, 4.1.3.37 | k141_645_4_1542 | -
1-Deoxy-D-xylulose-5-phosphate isomeroreductase | NADP + 2-C-methyl-D-erythritol4-phosphate <=> H+ + NADPH + 1-deoxy-D-xylulose5-phosphate | cytosol | 1.1.1.267 | k141_340_5811_4975 | -
2-Phospho-4-(cytidine 5'-diphospho)-2-C-methyl-D-erythritol CMP-lyase (cyclizing) | 2-phospho-4--cytidine5-diphospho-2-C-methyl-D-erythritol => CMP + 2-C-methyl-D-erythritol2-4-cyclodiphosphate | cytosol | 4.6.1.12 | k141_314_1706_669 | -
isopentenyl-diphosphate:NAD(P)+ oxidoreductase | H+ + NADPH + 1-Hydroxy-2-methyl-2-butenyl 4-diphosphate => H2O + NADP + Isopentenyldiphosphate | cytosol | 1.17.7.4, 1.17.1.2 | k141_516_3003_5012 | -
dimethyallyl diphosphate:NADP+ oxidoreductase | H+ + NADPH + 1-Hydroxy-2-methyl-2-butenyl 4-diphosphate => H2O + NADP + DMAPP | cytosol | 1.17.7.4, 1.17.1.2 | k141_516_3003_5012 | -
1-hydroxy-2-methyl-2-(E)-butenyl 4-diphosphate reductase (dmpp) | H2O + NAD + DMAPP => H+ + NADH + 1-Hydroxy-2-methyl-2-butenyl 4-diphosphate | cytosol | 1.17.7.4, 1.17.1.2 | k141_516_3003_5012 | -
isopentenyl-diphosphate:NAD+ oxidoreductase | H+ + NADH + 1-Hydroxy-2-methyl-2-butenyl 4-diphosphate => H2O + NAD + Isopentenyldiphosphate | cytosol | 1.17.7.4, 1.17.1.2 | k141_516_3003_5012 | -

Genes: k141_314_1706_669, k141_645_4_1542, k141_340_5811_4975, k141_516_3003_5012

Subsystem: methylerythritol phosphate pathway II